Path2Models BMID000000140642: C5-Branched dibasic acid metabolism
Organism: Rothia dentocariosa (strain ATCC 17931 / CDC X599 / XDIA)
6 reactions and 11 genes.
The model assigns no subsystems; reactions are grouped by the KEGG pathway of their KEGG reaction, so a group may be only a fragment of its pathway. Arrows are two-way because the pipeline did not curate directions.

1. R03898 (MNXR15483_i), EC 4.2.1.35
   H2O + citraconate(2-) <=> D-erythro-3-methylmalate(2-)  (intracellular)
   Genes: leuD [HMPREF0733_12145] or leuC [HMPREF0733_12146]

2. (2R,3S)-3-methylmalate:NAD+ oxidoreductase (MNXR14719_i), EC 1.1.1.85, 1.1.1.n5
   NADH(2-) + CO(2) + 2-oxobutanoate <=> D-erythro-3-methylmalate(2-) + NAD(+)  (intracellular)
   Genes: HMPREF0733_RS10500 [HMPREF0733_12188]

3. (R)-2-Methylmalate hydro-lyase (MNXR7636_i), EC 4.2.1.35
   H2O + citraconate(2-) <=> D-citramalate(2-)  (intracellular)
   Genes: leuD [HMPREF0733_12145] or leuC [HMPREF0733_12146]

4. pyruvate:pyruvate acetaldehydetransferase (decarboxylating) (MNXR392_i), EC 2.2.1.6, 4.1.3.18
   H(+) + 2 pyruvate <=> CO(2) + 2-acetyllactate  (intracellular)
   Genes: ilvN [HMPREF0733_12199] or HMPREF0733_RS10560 [HMPREF0733_12200] or MetaCyc_GHPW_2261_MONOMER or MetaCyc_GHPW_2262_MONOMER

5. 2-Acetolactate carboxy-lyase (MNXR391_i), EC 4.1.1.5
   H(+) + 2-acetyllactate <=> CO(2) + (R)-acetoin  (intracellular)
   Genes: budA [HMPREF0733_10018] or MetaCyc_GHPW_19_MONOMER

6. Itaconate:CoA ligase (ADP-forming) (MNXR3139_i), EC 6.2.1.5
   CoA + itaconate(2-) + ATP <=> itaconyl-CoA(5-) + ADP + phosphate  (intracellular)
   Genes: sucD [HMPREF0733_10536] or sucC [HMPREF0733_10537]

Genes: leuD, leuC, HMPREF0733_RS10500, ilvN, HMPREF0733_RS10560, MetaCyc_GHPW_2261_MONOMER, MetaCyc_GHPW_2262_MONOMER, budA, MetaCyc_GHPW_19_MONOMER, sucD, sucC